A KEGG organism pathway
Organism: Clostridium sp. OS1-26 (Prokaryotes > Bacteria > Clostridia > Clostridium)
Genes are placed on KEGG's reference pathway by orthology. The organism may not use every step.
Only part of this genome's gene assignments is listed here.

[Genes]
* ligA (RCG18_04700): DNA ligase (NAD+) [K01972; EC 6.5.1.2]
* dnaN (RCG18_07195): DNA polymerase III subunit beta [K02338; EC 2.7.7.7]
* dnaX (RCG18_07360): DNA polymerase III subunit gamma/tau [K02343; EC 2.7.7.7]
* ssb (RCG18_01475): single-strand DNA-binding protein [K03111]
* ssb (RCG18_07085): single-strand DNA-binding protein [K03111]
* mutS (RCG18_27825): DNA mismatch repair protein MutS [K03555]
* mutL (RCG18_27820): DNA mismatch repair protein MutL [K03572]
* xseA (RCG18_00630): exodeoxyribonuclease VII large subunit [K03601; EC 3.1.11.6]
* RCG18_17465: AAA family ATPase [K03657; EC 5.6.2.4]
* helD (RCG18_21965): RNA polymerase recycling motor HelD [K03657; EC 5.6.2.4]
* recJ (RCG18_01870): single-stranded-DNA-specific exonuclease [K07462; EC 3.1.-.-]

Name of this pathway: Mismatch repair - Clostridium sp. OS1-26
KEGG pathway cloo03430
Class: Genetic Information Processing > Replication and repair
